beta-Lactam resistance - Synechococcus sp. CBW1002
KEGG pathway synz01501
Organism: Synechococcus sp. CBW1002 (Prokaryotes > Bacteria > Cyanobacteriota > Synechococcus)
Derived from the reference map by orthology, which does not show that the pathway is active here.
Only part of this genome's gene assignments is listed here.
Class: Human Diseases > Drug resistance: antimicrobial

Interactions and regulation (reference wiring, genes placed by orthology):
Key: -> activation, -| inhibition, => induced expression, =| repressed expression, --- binding, -+- dissociation, ..> indirect effect, -/- lost interaction, ... state change.
beta-Lactam antibiotics -| mrdA

Genes:
mrdA (H8F24_06710): penicillin-binding protein 2 [K05515; EC 3.4.16.4]
